# Cardiolipin Biosynthesis CL(22:6(4Z,7Z,10Z,13Z,16Z,19Z)/16:0/18:4(6Z,9Z,12Z,15Z)/18:2(9Z,12Z)) (SMP0683903)

Organism: Rattus norvegicus
Category: Metabolite Pathway / Metabolic

## Summary
Cardiolipin (CL) is an important component of the inner mitochondrial membrane where it constitutes about 20% of the total lipid composition. It is essential for the optimal function of numerous enzymes that are involved in mitochondrial energy metabolism (Wikipedia). Cardiolipin biosynthesis occurs mainly in the mitochondria, but there also exists an alternative synthesis route for CDP-diacylglycerol that takes place in the endoplasmic reticulum. This second route may supplement this pathway. All membrane-localized enzymes are coloured dark green in the image. First, dihydroxyacetone phosphate (or glycerone phosphate) from glycolysis is used by the cytosolic enzyme glycerol-3-phosphate dehydrogenase [NAD(+)] to synthesize sn-glycerol 3-phosphate. Second, the mitochondrial outer membrane enzyme glycerol-3-phosphate acyltransferase esterifies an acyl-group to the sn-1 position of sn-glycerol 3-phosphate to form 1-acyl-sn-glycerol 3-phosphate (lysophosphatidic acid or LPA). Third, the enzyme 1-acyl-sn-glycerol-3-phosphate acyltransferase converts LPA into phosphatidic acid (PA or 1,2-diacyl-sn-glycerol 3-phosphate) by esterifying an acyl-group to the sn-2 position of the glycerol backbone. PA is then transferred to the inner mitochondrial membrane to continue cardiolipin synthesis. Fourth, magnesium-dependent phosphatidate cytidylyltransferase catalyzes the conversion of PA into CDP-diacylglycerol. Fifth, CDP-diacylglycerol--glycerol-3-phosphate 3-phosphatidyltransferase synthesizes phosphatidylglycerophosphate (PGP). Sixth, phosphatidylglycerophosphatase and protein-tyrosine phosphatase dephosphorylates PGP to form phosphatidylglycerol (PG). Last, cardiolipin synthase catalyzes the synthesis of cardiolipin by transferring a phosphatidyl group from a second CDP-diacylglycerol to PG. It requires a divalent metal cation cofactor.

## References
PMID 15057822, PMID 22673903, PMID 15489334, PMID 15632090